Path2Models BMID000000140785: Galactose metabolism
Organism: Methylotenera mobilis (strain JLW8 / ATCC BAA-1282 / DSM 17540)
7 reactions and 8 genes.
The model assigns no subsystems; reactions are grouped by the KEGG pathway of their KEGG reaction, so a group may be only a fragment of its pathway. Arrows are two-way because the pipeline did not curate directions.

- alpha-D-glucose 6-phosphate(2-) ⇌ alpha-D-glucose 1-phosphate(2-) in the intracellular. alpha-D-Glucose 1-phosphate 1,6-phosphomutase (EC 5.4.2.10, 5.4.2.2, 5.4.2.5, 5.4.2.6, 5.4.2.8), encoded by Mmol_1563 or MetaCyc_GHCF_1052_MONOMER or MetaCyc_GHCF_1605_MONOMER.
- H(+) + diphosphate(3-) + UDP-D-glucose(2-) ⇌ H(+) + UTP (3-) + alpha-D-glucose 1-phosphate(2-) in the intracellular. UTP:alpha-D-glucose-1-phosphate uridylyltransferase (EC 2.7.7.9), encoded by Mmol_1782 or MetaCyc_GHCF_1830_MONOMER.
- alpha-D-galactose 1-phosphate(2-) + UDP-D-glucose(2-) ⇌ alpha-D-glucose 1-phosphate(2-) + UDP-alpha-D-galactose in the intracellular. UDP-glucose:alpha-D-galactose-1-phosphate uridylyltransferase (EC 2.7.7.12), no gene assigned.
- UDP-D-glucose(2-) ⇌ UDP-alpha-D-galactose in the intracellular. UDP-glucose 4-epimerase (EC 5.1.3.2), encoded by Mmol_1724 or MetaCyc_GHCF_1770_MONOMER.
- UDP-alpha-D-galactose ⇌ UDP-alpha-D-galactofuranose in the intracellular. UDP-D-galactopyranose furanomutase (EC 5.4.99.9), no gene assigned.
- H(+) + alpha-D-glucose 6-phosphate(2-) + ADP ⇌ ATP + alpha-D-glucose in the intracellular. ATP:alpha-D-glucose 6-phosphotransferase (EC 2.7.1.1, 2.7.1.2), encoded by Mmol_0832.
- H2O + alpha-D-glucose 6-phosphate(2-) ⇌ phosphate + alpha-D-glucose in the intracellular. alpha-D-Glucose 6-phosphate phosphohydrolase (EC 3.1.3.9), encoded by Mmol_0832.

Genes: Mmol_1563, MetaCyc_GHCF_1052_MONOMER, MetaCyc_GHCF_1605_MONOMER, Mmol_0832, Mmol_1782, MetaCyc_GHCF_1830_MONOMER, Mmol_1724, MetaCyc_GHCF_1770_MONOMER